Lipids in an organism or community that the file does not name
Subsystem of NT5003 (franciscozorrilla/melanie_screen_GEMs), a genome-scale metabolic model of an organism or community that the file does not name. It holds 3 reactions and 6 genes.
The model file names no subsystems; reactions are grouped by the subsystem or pathway that their identifiers have in BiGG, VMH, KEGG or MetaCyc, so a group may be only a fragment of its pathway.

1. Acyl CoA dehydrogenase  decanoyl CoA (ACOAD4_1), EC 1.1.1, 1.3.99.3
   Nicotinamide adenine dinucleotide + Decanoyl CoA ⇌ Trans-Dec-2-enoyl-CoA + H+ + Nicotinamide adenine dinucleotide - reduced  (cytosol)
   Genes: NZ_CP069563_1_3891

2. Acyl CoA dehydrogenase  dodecanoyl CoA (ACOAD5_1)
   Nicotinamide adenine dinucleotide + Dodecanoyl CoA n C120CoA ⇌ H+ + Nicotinamide adenine dinucleotide - reduced + Trans Dodec 2 enoyl CoA  (cytosol)
   Genes: NZ_CP069563_1_3891

3. B-ketoacyl synthetase (n-C14:0) (KAS2), EC 2.3.1.41
   Acetyl-CoA + 17 H+ + 6 Malonyl-CoA + 12 Nicotinamide adenine dinucleotide phosphate - reduced → 6 CO2 + 7 Coenzyme A + 5 H2O + 12 Nicotinamide adenine dinucleotide phosphate + Tetradecanoate (n-C14:0)  (cytosol)
   Genes: NZ_CP069563_1_2614 or (NZ_CP069563_1_1595 and NZ_CP069563_1_2614 and NZ_CP069563_1_3190 and NZ_CP069563_1_538) or (NZ_CP069563_1_2614 and NZ_CP069563_1_3190 and NZ_CP069563_1_3218 and NZ_CP069563_1_538)